Biosynthesis of various antibiotics - Bacillus velezensis CAU B946
KEGG pathway baq00998
Organism: Bacillus velezensis CAU B946 (Prokaryotes > Bacteria > Bacilli > Bacillus)
Genes are placed on KEGG's reference pathway by orthology. The organism may not use every step.
Class: Metabolism > Biosynthesis of other secondary metabolites

## Bacilysin biosynthesis, prephenate => bacilysin (module M00787, complete in this genome)
Step 1: Prephenate => 3-[(4R)-4-Hydroxycyclohexa-1,5-dien-1-yl]-2-oxopropanoate. Prephenate <=> 3-[(4R)-4-Hydroxycyclohexa-1,5-dien-1-yl]-2-oxopropanoate + CO2 (R10934, EC 4.1.1.100). Catalysed by prephenate decarboxylase: bacA (BACAU_3522).
Step 2: 3-[(4R)-4-Hydroxycyclohexa-1,5-dien-1-yl]-2-oxopropanoate <=> 3-[(1E,4R)-4-Hydroxycyclohex-2-en-1-ylidene]-2-oxopropanoate (R11065, EC 5.3.3.19). Catalysed by 3-[(4R)-4-hydroxycyclohexa-1,5-dien-1-yl]-2-oxopropanoate isomerase: bacB (BACAU_3521).
Step 3: 3-[(1E,4R)-4-Hydroxycyclohex-2-en-1-ylidene]-2-oxopropanoate => (3E)-3-[(1R,5R,6S)-5-Hydroxy-7-oxabicyclo[4.1.0]heptan-2-ylidene]-2-oxopropanoate. Reaction R11066. No gene is listed for this step.
Step 4: (3E)-3-[(1R,5R,6S)-5-Hydroxy-7-oxabicyclo[4.1.0]heptan-2-ylidene]-2-oxopropanoate => 3-[(1R,2S,5R,6S)-5-Hydroxy-7-oxabicyclo[4.1.0]heptan-2-yl]-2-oxopropanoate. (3E)-3-[(1R,5R,6S)-5-Hydroxy-7-oxabicyclo[4.1.0]heptan-2-ylidene]-2-oxopropanoate + NADH + H+ <=> 3-[(1R,2S,5R,6S)-5-Hydroxy-7-oxabicyclo[4.1.0]heptan-2-yl]-2-oxopropanoate + NAD+ (R11067). Catalysed by bacilysin biosynthesis oxidoreductase BacG: ywfH (BACAU_3516).
Step 5: 3-[(1R,2S,5R,6S)-5-Hydroxy-7-oxabicyclo[4.1.0]heptan-2-yl]-2-oxopropanoate => L-Dihydroanticapsin. 3-[(1R,2S,5R,6S)-5-Hydroxy-7-oxabicyclo[4.1.0]heptan-2-yl]-2-oxopropanoate + L-Phenylalanine <=> L-Dihydroanticapsin + Phenylpyruvate (R11068). Catalysed by bacilysin biosynthesis transaminase BacF: ywfG (BACAU_3517).
Step 6: L-Dihydroanticapsin => L-Anticapsin. L-Dihydroanticapsin + NAD+ <=> L-Anticapsin + NADH + H+ (R10917, EC 1.1.1.385). Catalysed by dihydroanticapsin dehydrogenase: bacC (BACAU_3520).
Step 7: L-Anticapsin => Bacilysin. L-Anticapsin + L-Alanine + ATP <=> Bacilysin + Orthophosphate + ADP (R11064, EC 6.3.2.49). Catalysed by L-alanine-L-anticapsin ligase: bacD (BACAU_3519).

## Further reactions
* Anthraniloyl-CoA => 2-Methylquinolin-4-ol. Anthraniloyl-CoA + 2 Malonyl-CoA <=> 2-Methylquinolin-4-ol + 3 CO2 + 3 CoA (R12049, EC 2.3.1.-). Catalysed by acyl carrier protein: acpP (BACAU_1546), dfnX (BACAU_2219).

## Modules complete in this genome
* Bacilysin biosynthesis, prephenate => bacilysin (M00787)
